Pathway: Signaling pathways regulating pluripotency of stem cells - Canis lupus dingo (dingo)
KEGG pathway clud04550
Organism: Canis lupus dingo (dingo) (Eukaryotes > Animals > Mammals > Carnivora)
Derived from the reference map by orthology, which does not show that the pathway is active here.
Class: Cellular Processes > Cellular community - eukaryotes

## Interactions and regulation (reference wiring, genes placed by orthology)
* Key: -> activation, -| inhibition, => induced expression, =| repressed expression, --- binding, -+- dissociation, ..> indirect effect, -/- lost interaction, ... state change.
* LIF -> LIFR/IL6ST
* LIFR/IL6ST -> JAK1/JAK2/JAK3; GRB2; PIK3CD group (PIK3CD, PIK3CB, PIK3CA, PIK3R3, PIK3R1, PIK3R2)
* PIK3CD group -> AKT2/AKT3/AKT1 (indirect effect)
* GRB2 -> MAP2K1/MAP2K2 (indirect effect)
* MAP2K1/MAP2K2 -> MAPK3/MAPK1/112669083 [ERK] (phosphorylation)
* MAPK3/MAPK1/112669083 [ERK] -| TBX3
* TBX3 => NANOG
* NANOG => POU5F1
* POU5F1 => SOX2
* SOX2 => NANOG
* JAK1/JAK2/JAK3 -> STAT3
* STAT3 => KLF4; MYC
* KLF4 => SOX2
* INHBA group (INHBA, INHBB, INHBC, INHBE) -> ACVR1B group (ACVR1B, ACVR1C, ACVR2A, ACVR2B)
* ACVR1B group -> SMAD2/SMAD3
* NODAL -> ACVR1B group
* BMP4 -> BMPR1A group (BMPR1A, BMPR1B, ACVR1, BMPR2)
* BMPR1A group -> SMAD1/SMAD5/SMAD9
* BMPR1A group -| MAPK3/MAPK1/112669083 [ERK]; MAPK14 group (MAPK14, MAPK13, MAPK11, MAPK12) (indirect effect)
* SMAD1/SMAD5/SMAD9 => DUSP9; ID1 group (ID1, ID2, ID3, ID4, 118350044 [ID2])
* SMAD1/SMAD5/SMAD9 --- SMAD4
* DUSP9 -| MAPK3/MAPK1/112669083 [ERK]
* WNT1 group (WNT1, WNT2B, WNT2, WNT3, WNT3A, WNT4, WNT5A, WNT5B, WNT6, WNT7A, WNT7B, WNT8A, WNT8B, WNT9B, WNT9A, WNT10A, WNT10B, WNT11, WNT16) -> FZD2 group (FZD2, FZD3, FZD4, FZD5, FZD8, FZD6, FZD7, FZD1, FZD9, FZD10)
* FZD2 group -> DVL1/DVL2/DVL3
* DVL1/DVL2/DVL3 -| GSK3B
* GSK3B -| CTNNB1 (phosphorylation)
* CTNNB1 -| TCF3
* TCF3 =| ESRRB
* the complex of APC/APC2 + AXIN1/AXIN2 + CTNNB1 -> TCF7
* SMAD2/SMAD3 --- SMAD4
* FGF2 -> FGFR1 group (FGFR1, FGFR2, FGFR3, FGFR4)
* FGFR1 group -> HRAS/KRAS/NRAS; PIK3CD group
* HRAS/KRAS/NRAS -> RAF1
* RAF1 -> MAP2K1/MAP2K2 (phosphorylation)
* IGF1 -> IGF1R
* IGF1R -> PIK3CD group
* WNT1 group -> FZD2 group
* GSK3B -| MYC (phosphorylation)

## Genes
* WNT2B (112663902): protein Wnt-2b [K00182]
* WNT2 (112670801): protein Wnt-2 isoform X2 [K00182]
* WNT3 (112652965): proto-oncogene Wnt-3 [K00312]
* WNT3A (112665303): protein Wnt-3a [K00312]
* WNT4 (112660019): protein Wnt-4 isoform X1 [K00408]
* WNT5A (112665934): protein Wnt-5a isoform X1 [K00444]
* WNT5B (112668992): protein Wnt-5b [K00444]
* WNT6 (112656503): protein Wnt-6 [K00445]
* WNT7A (112660989): protein Wnt-7a isoform X1 [K00572]
* WNT7B (112666027): protein Wnt-7b isoform X5 [K00572]
* WNT8A (112650067): protein Wnt-8a isoform X1 [K00714]
* WNT8B (112672198): protein Wnt-8b [K00714]
* PIK3CD (112646871): phosphatidylinositol 4,5-bisphosphate 3-kinase catalytic subunit delta isoform isoform X5 [K00922; EC 2.7.1.153]
* PIK3CB (112661215): phosphatidylinositol 4,5-bisphosphate 3-kinase catalytic subunit beta isoform [K00922; EC 2.7.1.153]
* PIK3CA (112662621): phosphatidylinositol 4,5-bisphosphate 3-kinase catalytic subunit alpha isoform [K00922; EC 2.7.1.153]
* WNT9B (112652984): protein Wnt-9b [K01064]
* WNT9A (112665302): protein Wnt-9a [K01064]
* WNT10A (112656502): protein Wnt-10a [K01357]
* WNT10B (112678278): protein Wnt-10b isoform X2 [K01357]
* WNT11 (112642157): protein Wnt-11 [K01384]
* WNT16 (112678075): protein Wnt-16 [K01558]
* APC (112653650): adenomatous polyposis coli protein isoform X1 [K02085]
* APC2 (112666189): adenomatous polyposis coli protein 2 isoform X3 [K02085]
* CTNNB1 (112668716): catenin beta-1 isoform X1 [K02105]
* AXIN1 (112640639): axin-1 isoform X2 [K02157]
* FZD2 (112655297): frizzled-2 [K02235]
* FZD3 (112669675): frizzled-3 isoform X1 [K02329]
* DVL1 (112647012): segment polarity protein dishevelled homolog DVL-1 isoform X1 [K02353]
* DVL2 (112647486): segment polarity protein dishevelled homolog DVL-2 isoform X1 [K02353]
* DVL3 (112662657): segment polarity protein dishevelled homolog DVL-3 isoform X2 [K02353]
* FZD4 (112642049): frizzled-4 [K02354]
* FZD5 (112656460): frizzled-5 [K02375]
* FZD8 (112678994): frizzled-8 [K02375]
* FZD6 (112662097): frizzled-6 isoform X1 [K02376]
* FZD7 (112656639): frizzled-7 [K02432]
* FZD1 (112674955): frizzled-1 [K02432]
* TCF7 (112650538): transcription factor 7 isoform X3 [K02620]
* PIK3R3 (112642563): phosphatidylinositol 3-kinase regulatory subunit gamma isoform X1 [K02649]
* PIK3R1 (112660199): phosphatidylinositol 3-kinase regulatory subunit alpha isoform X1 [K02649]
* PIK3R2 (112666735): phosphatidylinositol 3-kinase regulatory subunit beta [K02649]
* HRAS (112663536): GTPase HRas isoform X1 [K02833]
* FZD9 (112646159): frizzled-9 [K02842]
* FZD10 (112676414): frizzled-10 [K02842]
* GSK3B (112677588): glycogen synthase kinase-3 beta isoform X3 [K03083; EC 2.7.11.26]
* WNT1 (112678279): proto-oncogene Wnt-1 isoform X1 [K03209]
* FGFR1 (112649669): fibroblast growth factor receptor 1 isoform X1 [K04362; EC 2.7.10.1]
* GRB2 (112672798): growth factor receptor-bound protein 2 [K04364]
* RAF1 (112661394): RAF proto-oncogene serine/threonine-protein kinase isoform X1 [K04366; EC 2.7.11.1]
* MAP2K1 (112675721): dual specificity mitogen-activated protein kinase kinase 1 [K04368; EC 2.7.12.2]
* MAP2K2 (112666294): dual specificity mitogen-activated protein kinase kinase 2 isoform X1 [K04369; EC 2.7.12.2]
* MAPK3 (112640050): mitogen-activated protein kinase 3 isoform X1 [K04371; EC 2.7.11.24]
* 112669083: mitogen-activated protein kinase 3-like [K04371; EC 2.7.11.24]
* MAPK1 (112677029): mitogen-activated protein kinase 1 [K04371; EC 2.7.11.24]
* MYC (112662261): myc proto-oncogene protein [K04377]
* AXIN2 (112652925): axin-2 isoform X1 [K04385]
* MAPK14 (112641479): mitogen-activated protein kinase 14 isoform X1 [K04441; EC 2.7.11.24]
* MAPK13 (112641481): mitogen-activated protein kinase 13 [K04441; EC 2.7.11.24]
* MAPK11 (112665560): mitogen-activated protein kinase 11 isoform X3 [K04441; EC 2.7.11.24]
* MAPK12 (112665622): mitogen-activated protein kinase 12 isoform X2 [K04441; EC 2.7.11.24]
* JAK2 (112644815): tyrosine-protein kinase JAK2 isoform X2 [K04447; EC 2.7.10.2]
* AKT2 (112645463): RAC-beta serine/threonine-protein kinase isoform X1 [K04456; EC 2.7.11.1]
* AKT3 (112648737): RAC-gamma serine/threonine-protein kinase isoform X1 [K04456; EC 2.7.11.1]
* AKT1 (112658031): RAC-alpha serine/threonine-protein kinase [K04456; EC 2.7.11.1]
* SMAD2 (112647773): mothers against decapentaplegic homolog 2 isoform X1 [K04500]
* SMAD4 (112644105): mothers against decapentaplegic homolog 4 isoform X1 [K04501]
* BMP4 (112657550): bone morphogenetic protein 4 isoform X1 [K04662]
* NODAL (112651768): nodal homolog isoform X1 [K04666]
* INHBA (112661379): inhibin beta A chain [K04667]
* ACVR2A (112649428): activin receptor type-2A isoform X2 [K04670; EC 2.7.11.30]
* BMPR2 (112656670): bone morphogenetic protein receptor type-2 isoform X1 [K04671; EC 2.7.11.30]
* BMPR1A (112651931): bone morphogenetic protein receptor type-1A isoform X1 [K04673; EC 2.7.11.30]
* ACVR1 (112674724): activin receptor type-1 [K04675; EC 2.7.11.30]
* SMAD1 (112654326): mothers against decapentaplegic homolog 1 [K04676]
* ID1 (112673764): DNA-binding protein inhibitor ID-1 [K04680]
* STAT3 (112654961): signal transducer and activator of transcription 3 isoform X1 [K04692]
* LIFR (112652806): leukemia inhibitory factor receptor [K05058]
* IL6ST (112660681): LOW QUALITY PROTEIN: interleukin-6 receptor subunit beta [K05060]
* IGF1R (112653816): insulin-like growth factor 1 receptor isoform X1 [K05087; EC 2.7.10.1]
* FGFR2 (112672433): fibroblast growth factor receptor 2 isoform X1 [K05093; EC 2.7.10.1]
* FGFR3 (112653432): fibroblast growth factor receptor 3 isoform X2 [K05094; EC 2.7.10.1]
* FGFR4 (112651476): fibroblast growth factor receptor 4 isoform X1 [K05095; EC 2.7.10.1]
* LIF (112676797): leukemia inhibitory factor [K05419]
* IGF1 (112654388): insulin-like growth factor I isoform X2 [K05459]
* KRAS (112665533): GTPase KRas isoform X1 [K07827]
* NRAS (112664166): GTPase NRas [K07828]
* ONECUT1 (112675913): hepatocyte nuclear factor 6 [K08026]
* PAX6 (112663413): paired box protein Pax-6 isoform X1 [K08031]
* ESRRB (112657459): steroid hormone receptor ERR2 isoform X1 [K08553]
* TCF3 (112666201): transcription factor E2-alpha isoform X1 [K09063]
* HAND1 (112651817): heart- and neural crest derivatives-expressed protein 1 isoform X1 [K09071]
* NEUROG1 (112650146): neurogenin-1 [K09081]
* REST (112652141): RE1-silencing transcription factor [K09222]
* HOXB1 (112655548): homeobox protein Hox-B1 [K09301]
* HOXD1 (112668152): homeobox protein Hox-D1 [K09301]
* HOXA1 (112670616): homeobox protein Hox-A1 isoform X1 [K09301]
* OTX1 (112673385): homeobox protein OTX1 [K09326]
* HESX1 (112666097): homeobox expressed in ES cells 1 [K09354]
* POU5F1 (112641184): POU domain, class 5, transcription factor 1 [K09367]
* ISL1 (112651477): insulin gene enhancer protein ISL-1 [K09370]
* ZFHX3 (112646568): zinc finger homeobox protein 3 isoform X1 [K09378]
* NANOG (112675319): homeobox protein NANOG [K10164]
* TBX3 (112676606): T-box transcription factor TBX3 isoform X1 [K10177]
* RIF1 (112649645): telomere-associated protein RIF1 [K11138]
* JAK1 (112647170): tyrosine-protein kinase JAK1 [K11217; EC 2.7.10.2]
* JAK3 (112666727): tyrosine-protein kinase JAK3 isoform X1 [K11218; EC 2.7.10.2]
* KAT6A (112655537): histone acetyltransferase KAT6A isoform X1 [K11305; EC 2.3.1.48]
* SETDB1 (112663993): LOW QUALITY PROTEIN: histone-lysine N-methyltransferase SETDB1 [K11421; EC 2.1.1.366]
* BMI1 (112670332): polycomb complex protein BMI-1 [K11459]
* PCGF2 (112655655): polycomb group RING finger protein 2 isoform X3 [K11460]
* PCGF6 (112672269): polycomb group RING finger protein 6 isoform X1 [K11470]
* JARID2 (112657884): protein Jumonji isoform X1 [K11478]
* PCGF1 (112664247): polycomb group RING finger protein 1 isoform X1 [K11487]
* PCGF3 (112654105): polycomb group RING finger protein 3 isoform X1 [K11488]
* PCGF5 (112672045): polycomb group RING finger protein 5 isoform X1 [K11489]
* ACVR1B (112667243): activin receptor type-1B isoform X1 [K13567; EC 2.7.11.30]
* ACVR1C (112674727): activin receptor type-1C isoform X1 [K13568; EC 2.7.11.30]
* BMPR1B (112645135): bone morphogenetic protein receptor type-1B isoform X1 [K13578; EC 2.7.11.30]
* ACVR2B (112668751): activin receptor type-2B isoform X1 [K13596; EC 2.7.11.30]
* SMARCAD1 (112645250): SWI/SNF-related matrix-associated actin-dependent regulator of chromatin subfamily A containing DEAD/H box 1 isoform X1 [K14439; EC 5.6.2.-]
* MEIS1 (112673790): homeobox protein Meis1 isoform X1 [K15613]
* SMAD5 (112649653): mothers against decapentaplegic homolog 5 [K16790]
* SMAD9 (112669388): mothers against decapentaplegic homolog 9 [K16791]
* SOX2 (112662904): transcription factor SOX-2 [K16796]
* ID2 (112664873): DNA-binding protein inhibitor ID-2 [K17693]
* 118350044: LOW QUALITY PROTEIN: DNA-binding protein inhibitor ID-2-like [K17693]
* ID3 (112660227): DNA-binding protein inhibitor ID-3 [K17694]
* ID4 (112657559): DNA-binding protein inhibitor ID-4 [K17695]
* KLF4 (112650080): Krueppel-like factor 4 [K17846]
* MYF5 (112654760): myogenic factor 5 [K18484]
* ZIC3 (112668483): zinc finger protein ZIC 3 isoform X1 [K18487]
* DLX5 (112674876): homeobox protein DLX-5 [K18489]
* ESX1 (112649395): homeobox protein ESX1 [K18491]
* LHX5 (112676598): LIM/homeobox protein Lhx5 [K18493]
* FGF2 (112642713): fibroblast growth factor 2 isoform X2 [K18497]
* DUSP9 (112668394): dual specificity protein phosphatase 9 [K18498; EC 3.1.3.16, 3.1.3.48]
* SKIL (112645950): Ski-like protein [K18499]
* INHBB (112647855): inhibin beta B chain [K22687]
* INHBC (112677984): inhibin beta C chain [K22688]
* INHBE (112677983): inhibin beta E chain isoform X1 [K22689]
* SMAD3 (112675712): mothers against decapentaplegic homolog 3 isoform X1 [K23605]
